Pathway: beta-Lactam resistance - Bartonella sp. Raccoon60
KEGG pathway barr01501
Organism: Bartonella sp. Raccoon60 (Prokaryotes > Bacteria > Alphaproteobacteria > Bartonella)
Genes are placed on KEGG's reference pathway by orthology. The organism may not use every step.
Class: Human Diseases > Drug resistance: antimicrobial

[Interactions and regulation (reference wiring, genes placed by orthology)]
* beta-Lactam antibiotics inhibits Bra60_006150 [mrcA]/Bra60_009610 [mrcA], Bra60_002880 [ftsI] and the complex of Bra60_001220 [acrB] + Bra60_004030 [tolC].

[Genes]
* Bra60_002510: beta-N-acetylhexosaminidase [K01207; EC 3.2.1.52]
* Bra60_001220: hydrophobic/amphiphilic exporter-1, HAE1 family [K18138]
* Bra60_004030: outer membrane protein [K12340]
* Bra60_006150: penicillin-binding protein 1A [K05366; EC 2.4.99.28, 3.4.16.4]
* Bra60_009610: penicillin-binding protein 1A [K05366; EC 2.4.99.28, 3.4.16.4]
* Bra60_002880: cell division protein FtsI (penicillin-binding protein 3) [K03587; EC 3.4.16.4]
